model_modified (SysBioChalmers/EnzymeConstrained_humanModels): Porphyrin metabolism
Organism: Homo sapiens
15 reactions and 14 genes.

1. HMR_3991, EC 1.16.3.1
   4 Fe2+ + 4 H+ + O2 → 4 Fe3+ + 2 H2O  (extracellular)
   Genes: HPS3 or FXN or FTH1
   Evidence: PMID 16405854, 2154449, 9162052, 9722559

2. HMR_4657, EC 2.3.1.37
   2-amino-3-oxoadipate + H+ → 5-aminolevulinate + CO2  (mitochondria)
   Genes: ALAS1 or CPNE7
   Evidence: PMID 7592562

3. HMR_4744, EC 4.2.1.24
   2 5-aminolevulinate → H+ + 2 H2O + porphobilinogen  (cytosol)
   Genes: ALAD
   Evidence: PMID 15144063, 2394940

4. HMR_4746, EC 2.5.1.61
   H2O + 4 porphobilinogen → 4 H+ + hydroxymethylbilane + 4 NH3  (cytosol)
   Genes: HMBS
   Evidence: PMID 1418238

5. HMR_4748, EC 4.2.1.75
   hydroxymethylbilane → H2O + uroporphyrinogen III  (cytosol)
   Genes: UROS
   Evidence: PMID 3138984, 6466301, 7092213

6. HMR_4750, EC 4.1.1.37
   4 H+ + uroporphyrinogen III → 4 CO2 + coproporphyrinogen III  (cytosol)
   Genes: UROD

7. HMR_4752, EC 1.3.3.3
   coproporphyrinogen III + 2 H+ + O2 → 2 CO2 + 2 H2O + protoporphyrinogen IX  (cytosol)
   Genes: CPOX
   Evidence: PMID 11248690, 16176984, 16239244

8. HMR_4757, EC 1.3.3.4
   3 O2 + protoporphyrinogen IX → 3 H2O2 + protoporphyrin  (cytosol)
   Genes: PPOX

9. HMR 4771 (HMR_4771)
   H2O + uroporphyrinogen I ⇌ hydroxymethylbilane  (cytosol)

10. HMR_4755, EC 1.3.3.4
   3 O2 + protoporphyrinogen IX → 3 H2O2 + protoporphyrin  (mitochondria)
   Genes: PPOX
   Evidence: PMID 14535846, 16621625, 9578577

11. HMR_4758, EC 4.99.1.1
   Fe2+ [mitochondria] + protoporphyrin [mitochondria] → 2 H+ [cytosol] + heme [mitochondria]
   Genes: FECH
   Evidence: PMID 11175906, 11215517, 11853551, 11947230, 1624416, 182145, 2310748, 3196293, 3702737, 406931, 6425295, 7309736, 8818224, 9712849, 9808757

12. HMR_4762, EC 4.4.1.17
   apocytochrome-C + heme → cytochrome-C  (mitochondria)
   Genes: HCCS

13. HMR_4764, EC 1.3.1.24
   biliverdin + H+ + NADH → bilirubin + NAD+  (cytosol)
   Genes: BLVRB

14. Uroporphyrinogen Decarboxylase (HMR_4772), EC 4.1.1.37
   4 H+ + uroporphyrinogen I → 4 CO2 + coproporphyrinogen I  (cytosol)
   Genes: UROD
   Evidence: PMID 17360334

15. HMR_8634, EC 1.5.1.30, 1.3.1.24
   biliverdin + H+ + NADPH → bilirubin + NADP+  (cytosol)
   Genes: BLVRB